De Novo Triacylglycerol Biosynthesis TG(20:3(5Z,8Z,11Z)/22:5(7Z,10Z,13Z,16Z,19Z)/22:5(7Z,10Z,13Z,16Z,19Z)) (SMP0023382, PW024257)

Organism: Homo sapiens
Category: Metabolic

Summary:
A triglyceride (TG, triacylglycerol, TAG, or triacylglyceride) is an ester derived from glycerol and three fatty acids. Triglycerides are the main constituents of body fat in humans and other animals, as well as vegetable fat. They are also present in the blood to enable the bidirectional transference of adipose fat and blood glucose from the liver, and are a major component of human skin oils. (Wikipedia) De novo biosynthesis of triglycerides is also known as the phosphatidic acid pathway, and it is mainly associated with the liver and adipose tissue. All membrane-localized enzymes are coloured dark green in the image. First, dihydroxyacetone phosphate (or glycerone phosphate) from glycolysis is used by the cytosolic enzyme glycerol-3-phosphate dehydrogenase [NAD(+)] to synthesize sn-glycerol 3-phosphate. Second, the mitochondrial outer membrane enzyme glycerol-3-phosphate acyltransferase esterifies an acyl-group to the sn-1 position of sn-glycerol 3-phosphate to form 1-acyl-sn-glycerol 3-phosphate (lysophosphatidic acid or LPA). The next three steps are localized to the endoplasmic reticulum membrane. The enzyme 1-acyl-sn-glycerol-3-phosphate acyltransferase converts LPA into phosphatidic acid (1,2-diacyl-sn-glycerol 3-phosphate) by esterifying an acyl-group to the sn-2 position of the glycerol backbone. Next, magnesium-dependent phosphatidate phosphatase catalyzes the conversion of phosphatidic acid into diacylglycerol. Last, the enzyme diacylglycerol O-acyltransferase synthesizes triacylglycerol from diacylglycerol and a fatty acyl-CoA.

Proteins:
Glycerol-3-phosphate acyltransferase 1, mitochondrial (GPAM, Q9HCL2); Glycerol-3-phosphate dehydrogenase [NAD(+)], cytoplasmic (GPD1, P21695); 1-acyl-sn-glycerol-3-phosphate acyltransferase alpha (AGPAT1, Q99943); Diacylglycerol O-acyltransferase 1 (DGAT1, O75907); Phosphatidate phosphatase LPIN1 (LPIN1, Q14693)

Metabolites:
Clupanodonoyl-CoA; Coenzyme A; DG(20:3(5Z,8Z,11Z)/22:5(7Z,10Z,13Z,16Z,19Z)/0:0); Dihydroxyacetone phosphate; Glycerol 3-phosphate; Hydrogen Ion; LPA(20:3(5Z,8Z,11Z)/0:0); Meadoyl-CoA; NAD; NADH; PA(20:3(5Z,8Z,11Z)/22:5(7Z,10Z,13Z,16Z,19Z)); Phosphate; TG(20:3(5Z,8Z,11Z)/22:5(7Z,10Z,13Z,16Z,19Z)/22:5(7Z,10Z,13Z,16Z,19Z)); Water

Reactions:
1. NADH + Dihydroxyacetone phosphate + Hydrogen Ion => NAD + Glycerol 3-phosphate; enzyme: Glycerol-3-phosphate dehydrogenase [NAD(+)], cytoplasmic (GPD1)
2. Meadoyl-CoA + Glycerol 3-phosphate => Coenzyme A + LPA(20:3(5Z,8Z,11Z)/0:0); enzyme: Glycerol-3-phosphate acyltransferase 1, mitochondrial (GPAM)
3. Clupanodonoyl-CoA + LPA(20:3(5Z,8Z,11Z)/0:0) => Coenzyme A + PA(20:3(5Z,8Z,11Z)/22:5(7Z,10Z,13Z,16Z,19Z)); enzyme: 1-acyl-sn-glycerol-3-phosphate acyltransferase alpha (AGPAT1)
4. PA(20:3(5Z,8Z,11Z)/22:5(7Z,10Z,13Z,16Z,19Z)) + Water => DG(20:3(5Z,8Z,11Z)/22:5(7Z,10Z,13Z,16Z,19Z)/0:0) + Phosphate; enzyme: Phosphatidate phosphatase LPIN1 (LPIN1)
5. Clupanodonoyl-CoA + DG(20:3(5Z,8Z,11Z)/22:5(7Z,10Z,13Z,16Z,19Z)/0:0) => Coenzyme A + TG(20:3(5Z,8Z,11Z)/22:5(7Z,10Z,13Z,16Z,19Z)/22:5(7Z,10Z,13Z,16Z,19Z)); enzyme: Diacylglycerol O-acyltransferase 1 (DGAT1)

Linked pathways:
Glycolysis via Dihydroxyacetone phosphate

References:
PMID 18238778, PMID 21873652, PMID 16214399, PMID 8944226, PMID 24549054, PMID 7772607, PMID 14702039, PMID 17974005